# Cardiolipin Biosynthesis CL(16:0/a-21:0/i-21:0/a-25:0) (SMP0282873)

Organism: Mus musculus
Category: Metabolite Pathway / Metabolic

## Summary
Cardiolipin (CL) is an important component of the inner mitochondrial membrane where it constitutes about 20% of the total lipid composition. It is essential for the optimal function of numerous enzymes that are involved in mitochondrial energy metabolism (Wikipedia). Cardiolipin biosynthesis occurs mainly in the mitochondria, but there also exists an alternative synthesis route for CDP-diacylglycerol that takes place in the endoplasmic reticulum. This second route may supplement this pathway. All membrane-localized enzymes are coloured dark green in the image. First, dihydroxyacetone phosphate (or glycerone phosphate) from glycolysis is used by the cytosolic enzyme glycerol-3-phosphate dehydrogenase [NAD(+)] to synthesize sn-glycerol 3-phosphate. Second, the mitochondrial outer membrane enzyme glycerol-3-phosphate acyltransferase esterifies an acyl-group to the sn-1 position of sn-glycerol 3-phosphate to form 1-acyl-sn-glycerol 3-phosphate (lysophosphatidic acid or LPA). Third, the enzyme 1-acyl-sn-glycerol-3-phosphate acyltransferase converts LPA into phosphatidic acid (PA or 1,2-diacyl-sn-glycerol 3-phosphate) by esterifying an acyl-group to the sn-2 position of the glycerol backbone. PA is then transferred to the inner mitochondrial membrane to continue cardiolipin synthesis. Fourth, magnesium-dependent phosphatidate cytidylyltransferase catalyzes the conversion of PA into CDP-diacylglycerol. Fifth, CDP-diacylglycerol--glycerol-3-phosphate 3-phosphatidyltransferase synthesizes phosphatidylglycerophosphate (PGP). Sixth, phosphatidylglycerophosphatase and protein-tyrosine phosphatase dephosphorylates PGP to form phosphatidylglycerol (PG). Last, cardiolipin synthase catalyzes the synthesis of cardiolipin by transferring a phosphatidyl group from a second CDP-diacylglycerol to PG. It requires a divalent metal cation cofactor.

## References
PMID 3027100, PMID 3755721, PMID 3015943, PMID 1721057, PMID 16682971, PMID 16141072